Tyrosine, Tryptophan, and Phenylalanine Metabolism in Achromobacter xylosoxidans
Subsystem of Achromobacter xylosoxidans GCA_003177325.1 (cristalzucsd/Achromobacter_xylosoxidans), a genome-scale metabolic model of Achromobacter xylosoxidans. It holds 22 reactions and 39 genes.
The model file names no subsystems; reactions are grouped by the subsystem or pathway that their identifiers have in BiGG, VMH, KEGG or MetaCyc, so a group may be only a fragment of its pathway.

1. 3-deoxy-D-arabino-heptulosonate 7-phosphate synthetase, EC 2.5.1.54
   Phosphoenolpyruvate + D-Erythrose 4-phosphate + H2O -> Phosphate + 2-Dehydro-3-deoxy-D-arabino-heptonate 7-phosphate  (cytoplasm)
   Genes: G_PWV38917__46__1 [PWV38917.1] or G_PWV40360__46__1 [PWV40360.1]

2. 3-dehydroquinate synthase, EC 4.2.3.4
   2-Dehydro-3-deoxy-D-arabino-heptonate 7-phosphate -> Phosphate + 3-Dehydroquinate  (cytoplasm)
   Genes: G_PWV41210__46__1 [PWV41210.1]

3. 3-dehydroquinate dehydratase, irreversible, EC 4.2.1.10
   3-Dehydroquinate -> 3-Dehydroshikimate + H2O  (cytoplasm)
   Genes: G_PWV38677__46__1 [PWV38677.1]

4. Shikimate dehydrogenase, EC 1.1.1.25, 1.1.1.282
   H+ + 3-Dehydroshikimate + NADPH <-> Shikimate + NADP+  (cytoplasm)
   Genes: G_PWV38666__46__1 [PWV38666.1] or G_PWV38666__46__1 [PWV38666.1] or G_PWV41359__46__1 [PWV41359.1] or G_PWV38607__46__1 [PWV38607.1]

5. Shikimate kinase, EC 2.7.1.71
   Shikimate + ATP -> H+ + ADP + Shikimate 5-phosphate  (cytoplasm)
   Genes: G_PWV41231__46__1 [PWV41231.1]

6. 3-phosphoshikimate 1-carboxyvinyltransferase, EC 2.5.1.19
   Phosphoenolpyruvate + Shikimate 5-phosphate <-> Phosphate + 5-O-(1-Carboxyvinyl)-3-phosphoshikimate  (cytoplasm)
   Genes: G_PWV42846__46__1 [PWV42846.1]

7. Chorismate synthase, EC 4.2.3.5
   5-O-(1-Carboxyvinyl)-3-phosphoshikimate -> Phosphate + Chorismate  (cytoplasm)
   Genes: G_PWV41443__46__1 [PWV41443.1]

8. Anthranilate synthase, EC 4.1.3.27
   Chorismate + L-Glutamine -> H+ + L-Glutamate + Anthranilate + Pyruvate  (cytoplasm)
   Genes: G_PWV41744__46__1 [PWV41744.1] and (G_PWV41698__46__1 [PWV41698.1] or G_PWV41698__46__1 [PWV41698.1] or G_PWV41698__46__1 [PWV41698.1])

9. Anthranilate phosphoribosyltransferase, EC 2.4.2.18
   Anthranilate + 5-Phospho-alpha-D-ribose 1-diphosphate -> N-(5-Phospho-D-ribosyl)anthranilate + Diphosphate  (cytoplasm)
   Genes: G_PWV41699__46__1 [PWV41699.1]

10. Phosphoribosylanthranilate isomerase (irreversible), EC 5.3.1.24
   N-(5-Phospho-D-ribosyl)anthranilate -> 1-(2-Carboxyphenylamino)-1-deoxy-D-ribulose 5-phosphate  (cytoplasm)
   Genes: G_PWV41428__46__1 [PWV41428.1] or G_PWV41428__46__1 [PWV41428.1]

11. Indole-3-glycerol-phosphate synthase, EC 4.1.1.48
   H+ + 1-(2-Carboxyphenylamino)-1-deoxy-D-ribulose 5-phosphate -> C'-(3-Indolyl)-glycerol 3-phosphate + H2O + CO2  (cytoplasm)
   Genes: G_PWV41700__46__1 [PWV41700.1]

12. Tryptophan synthase (indoleglycerol phosphate), EC 4.1.2.8, 4.2.1.20
   C'-(3-Indolyl)-glycerol 3-phosphate -> Glyceraldehyde 3-phosphate + Indole  (cytoplasm)
   Genes: (G_PWV39835__46__1 [PWV39835.1] or G_PWV41918__46__1 [PWV41918.1]) and (G_PWV41826__46__1 [PWV41826.1] or G_PWV39836__46__1 [PWV39836.1])

13. Tryptophanase (L-tryptophan), EC 4.1.99.1
   L-Tryptophan + H2O <-> Ammonium + Indole + Pyruvate  (cytoplasm)
   Genes: G_PWV42893__46__1 [PWV42893.1]

14. Tryptophan synthase (indole), EC 4.2.1.122, 4.2.1.20
   L-Serine + Indole -> L-Tryptophan + H2O  (cytoplasm)
   Genes: (G_PWV41918__46__1 [PWV41918.1] or G_PWV39835__46__1 [PWV39835.1]) and (G_PWV41826__46__1 [PWV41826.1] or G_PWV39836__46__1 [PWV39836.1])

15. Tryptophan synthase (indoleglycerol phosphate), EC 4.2.1.20
   L-Serine + C'-(3-Indolyl)-glycerol 3-phosphate -> Glyceraldehyde 3-phosphate + L-Tryptophan + H2O  (cytoplasm)
   Genes: (G_PWV41918__46__1 [PWV41918.1] or G_PWV39835__46__1 [PWV39835.1]) and (G_PWV41826__46__1 [PWV41826.1] or G_PWV39836__46__1 [PWV39836.1])

16. Phenylalanine transaminase, EC 2.6.1.57, 2.6.1.5, 2.6.1.9, 2.6.1.1
   2-Oxoglutarate + L-Phenylalanine <-> Phenylpyruvate + L-Glutamate  (cytoplasm)
   Genes: G_PWV38658__46__1 [PWV38658.1] or G_PWV41059__46__1 [PWV41059.1] or G_PWV40202__46__1 [PWV40202.1] or G_PWV39230__46__1 [PWV39230.1] or G_PWV43329__46__1 [PWV43329.1] or G_PWV43329__46__1 [PWV43329.1] or G_PWV42728__46__1 [PWV42728.1] or G_PWV38825__46__1 [PWV38825.1] or G_PWV42269__46__1 [PWV42269.1] or G_PWV38407__46__1 [PWV38407.1] or G_PWV38407__46__1 [PWV38407.1] or G_PWV41932__46__1 [PWV41932.1] or G_PWV41121__46__1 [PWV41121.1] or G_PWV42844__46__1 [PWV42844.1] or G_PWV42706__46__1 [PWV42706.1] or G_PWV42377__46__1 [PWV42377.1] or G_PWV41473__46__1 [PWV41473.1]

17. Tyrosine transaminase, EC 2.6.1.57, 2.6.1.5, 2.6.1.9, 2.6.1.1
   2-Oxoglutarate + L-Tyrosine <-> 3-(4-Hydroxyphenyl)pyruvate + L-Glutamate  (cytoplasm)
   Genes: G_PWV42706__46__1 [PWV42706.1] or G_PWV39131__46__1 [PWV39131.1]

18. Prephenate dehydratase, EC 4.2.1.91, 4.2.1.51
   H+ + Prephenate <-> Phenylpyruvate + H2O + CO2  (cytoplasm)
   Genes: G_PWV38104__46__1 [PWV38104.1]

19. Chorismate mutase, EC 5.4.99.5
   Chorismate -> Prephenate  (cytoplasm)
   Genes: G_PWV42843__46__1 [PWV42843.1]

20. Prephenate dehydrogenase, EC 1.3.1.12
   NAD+ + Prephenate -> 3-(4-Hydroxyphenyl)pyruvate + NADH + CO2  (cytoplasm)
   Genes: G_PWV42845__46__1 [PWV42845.1]

21. Quinate dehydrogenase, EC 1.1.1.24, 1.1.1.282
   NAD+ + Quinate -> 2 H+ + 3-Dehydroquinate + NADH  (cytoplasm)
   Genes: G_PWV38607__46__1 [PWV38607.1]

22. Quinate dehydrogenase (NADP)
   NADP+ + Quinate -> 2 H+ + 3-Dehydroquinate + NADPH  (cytoplasm)
   Genes: G_PWV38607__46__1 [PWV38607.1]